Histidine metabolism in Tetrapisispora blattae (strain ATCC 34711 / CBS 6284 / DSM 70876 / NBRC 10599 / NRRL Y-10934 / UCD 77-7)
Subsystem of Path2Models BMID000000142127, a genome-scale metabolic model of Tetrapisispora blattae (strain ATCC 34711 / CBS 6284 / DSM 70876 / NBRC 10599 / NRRL Y-10934 / UCD 77-7). It holds 1 reaction and 1 gene.
The model assigns no subsystems; reactions are grouped by the KEGG pathway of their KEGG reaction, so a group may be only a fragment of its pathway. Arrows are two-way because the pipeline did not curate directions.

1. N-(5'-Phospho-D-ribosylformimino)-5-amino-1- (5''-phospho-D-ribosyl)-4-imidazolecarboxamide ketol-isomerase (MNXR4439_i), EC 5.3.1.16
   1-(5-phospho-D-ribosyl)-5-[(5-phospho-D-ribosylamino)methylideneamino]imidazole-4-carboxamide(4-) ⇌ 5-[(5-phospho-1-deoxy-D-ribulos-1-ylimino)methylamino]-1-(5-phospho-D-ribosyl)imidazole-4-carboxamide  (intracellular)
   Genes: HIS6 [TBLA_0J01530]
   KEGG R04640